One subsystem of BPE_RA7 (Devlin-Moyer/macaw), a genome-scale metabolic model of an organism or community that the file does not name: 5 reactions and 5 genes.

reaction | equation | compartment | EC | gene rule | PMID
carbonate dehydratase;beta-carbonic anhydrase | hydrogencarbonate + H+ <=> CO2 + H2O | system | 4.2.1.1 | BP3425 | 2433278
aspartate transaminase;aspartate aminotransferase | 2-oxoglutarate + L-aspartate <=> L-glutamate + oxaloacetate | system | 2.6.1.1 | BP1185 | -
alanine:2-oxoglutarate aminotransferase;alanine aminotransferase;L-alanine:2-oxoglutarate aminotransferase;alanine transaminase;glutamatemdashpyruvate aminotransferase | 2-oxoglutarate + L-alanine <=> L-glutamate + pyruvate | system | 2.6.1.2 | BP2785 | -
malate dehydrogenase;malate dehydrogenase (NAD);malate dehydrogenase (NAD-linked) | (S)-malate + NAD+ <=> NADH + oxaloacetate + H+ | system | 1.1.1.37 | BP2365 | -
phosphoenolpyruvate carboxylase | hydrogencarbonate + phosphoenolpyruvate => oxaloacetate + phosphate | system | 4.1.1.31 | BP0215 | -

Genes: BP3425, BP1185, BP2365, BP0215, BP2785

Subsystem: C4 photosynthetic carbon assimilation cycle, NAD-ME type